Biosynthesis of various plant secondary metabolites - Listeria monocytogenes SLCC2376 (serotype 4c)
KEGG pathway lmon00999
Organism: Listeria monocytogenes SLCC2376 (serotype 4c) (Prokaryotes > Bacteria > Bacilli > Listeria)
Projected from a reference pathway through KEGG orthologs, so not all of it need apply to this organism.
Class: Metabolism > Biosynthesis of other secondary metabolites

Reactions:
* L-Methionine => S-Adenosyl-L-methionine. Orthophosphate + Diphosphate + S-Adenosyl-L-methionine <=> ATP + L-Methionine + H2O (R00177, EC 2.5.1.6). Catalysed by S-adenosylmethionine synthetase: metK (LMOSLCC2376_1624).
* cis-beta-D-Glucosyl-2-hydroxycinnamate => cis-2-Hydroxycinnamate. cis-beta-D-Glucosyl-2-hydroxycinnamate + H2O <=> cis-2-Hydroxycinnamate + D-Glucose (R04998, EC 3.2.1.21). Catalysed by beta-glucosidase: bglX-1 (LMOSLCC2376_1686), bglX-2 (LMOSLCC2376_2681); beta-glucosidase: LMOSLCC2376_0354.
* 3-Dehydroshikimate => 3,5-Dehydroshikimate. 3-Dehydroshikimate + NADP+ <=> 3,5-Dehydroshikimate + NADPH + H+ (R12885, EC 1.1.1.25). Catalysed by shikimate dehydrogenase: aroE-2 (LMOSLCC2376_1445).
